Exchange and demand reactions in Proteus mirabilis HI4320
Subsystem of 529507.6 (emmamglass/ProbioticsAndWomensHealth), a genome-scale metabolic model of Proteus mirabilis HI4320. It holds 46 reactions.

Boundary reactions, extracellular, both ways: L-Valine; Phosphate; Citrulline; Mn2+; BIOT; Mg; Oxaloacetate; Co2+; Nitrate; Thiamin; L-Leucine; Thyminose; Riboflavin; K+; Citrate; Ca2+; Na+; Tetrathionate; PAN; L-Phenylalanine; L-Methionine; Fe2+; Adenosine; Cl-; L-Glutamate; L-Proline; Nitrite; H2O; Menaquinol 8; H+; L-Alanine; L-Arginine; L-Asparagine; L-Aspartate; L-Cysteine; L-Glutamine; Glycine; L-Histidine; L-Isoleucine; L-Lysine; L-Serine; L-Threonine; L-Tryptophan; L-Tyrosine; D-Glucose.
Boundary reactions, cytosol, leaves the system: Biomass.